SRR9206471.asm1 (Gibbons-Lab/2021_microbiome_course_data): Cysteine Metabolism
Organism: an organism or community that the file does not name
17 reactions and 24 genes.
The model file names no subsystems; reactions are grouped by the subsystem or pathway that their identifiers have in BiGG, VMH, KEGG or MetaCyc, so a group may be only a fragment of its pathway.

1. 3-sulfino-alanine transaminase (irreversible), EC 2.6.1.1
   3-Sulfino-L-alanine + 2-Oxoglutarate + H+ <-> 3-Sulfinopyruvate + L-Glutamate  (cytosol)
   Genes: k141_28_23 or k141_51_52
   MetaNetX MNXR94980

2. Alanyl aminopeptidase (cys-gly), EC 3.4.11.1, 3.4.11.2, 3.4.11.23, 3.4.13.-, 3.4.13.18
   Cys Gly + H2O -> L-Cysteine + Glycine  (cytosol)
   Genes: k141_129_30 or k141_18_78 or k141_27_52 or (k141_102_49 and k141_144_22)
   Rhea 28783, 28784; KEGG R00899; MetaNetX MNXR95828

3. Cysteine Desulfhydrase, EC 4.4.1.1, 4.4.1.28, 4.4.1.8
   L-Cysteine + H2O -> Hydrogen sulfide + Ammonium + Pyruvate  (cytosol)
   Genes: k141_18_26 or k141_28_4
   Rhea 24931, 24932; KEGG R00782; MetaNetX MNXR96994

4. Cysteine synthase, EC 2.5.1.47, 2.5.1.65
   O-Acetyl-L-serine + Hydrogen sulfide -> Acetate + L-Cysteine + H+  (cytosol)
   Genes: k141_128_19 or k141_28_4 or k141_6_20
   Rhea 14829, 14830; KEGG R00897; MetaNetX MNXR97007

5. Cysteine desulfurase
   L-Cysteine <-> L-Alanine + Sulfur  (cytosol)
   Genes: k141_37_141
   MetaNetX MNXR138195

6. Cysteine transaminase, EC 2.6.1.1, 2.6.1.3
   2-Oxoglutarate + L-Cysteine -> L-Glutamate + Mercaptopyruvate  (cytosol)
   Genes: k141_28_23 or k141_32_30 or k141_51_52
   Rhea 17441, 17442; KEGG R00895, R00896; MetaNetX MNXR96990

7. Cysteine synthase, EC 2.5.1.47, 2.5.1.65
   O-Acetyl-L-serine + Hydrogen sulfide -> Acetate + L-Cysteine + H+  (cytosol)
   Genes: k141_6_20
   Rhea 14829, 14830; KEGG R00897; MetaNetX MNXR97007

8. ASPA2
   3-Sulfino-L-alanine + 2-Oxoglutarate + H+ -> 3-Sulfinopyruvate + L-Glutamate  (cytosol)
   Genes: k141_28_23

9. Sulfate adenyltransferase, EC 2.7.7.4
   ATP + GTP + H2O + Sulfate -> Adenosine 5'-phosphosulfate + GDP + Phosphate + Diphosphate  (cytosol)
   Genes: k141_107_44 and k141_107_45
   MetaNetX MNXR104241

10. Adenylyl-sulfate kinase, EC 2.7.1.25
   Adenosine 5'-phosphosulfate + ATP -> ADP + H+ + 3'-Phosphoadenylyl sulfate  (cytosol)
   Genes: k141_107_43 or k141_107_45 or (k141_107_44 and k141_107_45)
   Rhea 24152, 24153; KEGG R00509; MetaNetX MNXR95159

11. Phosphoadenylyl-sulfate reductase (thioredoxin), EC 1.8.4.8
   3'-Phosphoadenylyl sulfate + Reduced thioredoxin -> 2 H+ + Adenosine 3',5'-bisphosphate + Sulfite + Oxidized thioredoxin  (cytosol)
   Genes: k141_116_22 or k141_155_42 or k141_76_13
   KEGG R02021; MetaNetX MNXR102376

12. 3',5'-bisphosphate nucleotidase, EC 3.1.3.7, 3.1.3.97
   H2O + Adenosine 3',5'-bisphosphate -> AMP + Phosphate  (cytosol)
   Genes: k141_107_41
   Rhea 10040, 10041; KEGG R00188; MetaNetX MNXR96321

13. Sulfite reductase (NADPH2), EC 1.8.1.2
   5 H+ + 3 Nicotinamide adenine dinucleotide phosphate - reduced + Sulfite -> 3 H2O + Hydrogen sulfide + 3 Nicotinamide adenine dinucleotide phosphate  (cytosol)
   Genes: k141_114_5
   Rhea 13801, 13802; KEGG R00858; MetaNetX MNXR104650

14. Serine O-acetyltransferase, EC 2.3.1.30
   Acetyl-CoA + L-Serine <-> O-Acetyl-L-serine + Coenzyme A  (cytosol)
   Genes: k141_110_52 or k141_14_21
   Rhea 24560, 24561; KEGG R00586; MetaNetX MNXR104275

15. Cysteine synthase  Thiosulfate, EC 2.5.1.47, 2.5.1.49, 4.2.99.8
   O-Acetyl-L-serine + Reduced thioredoxin + Thiosulfate -> Acetate + L-Cysteine + H+ + Sulfite + Oxidized thioredoxin  (cytosol)
   Genes: k141_28_4 or k141_6_20
   KEGG R04859; MetaNetX MNXR95636

16. O-acetyl-L-serine sulfhydrylase, EC 2.5.1.47
   O-Acetyl-L-serine + Thiosulfate -> Acetate + S-Sulfo-L-cysteine  (cytosol)
   Genes: k141_27_29 or k141_6_20
   Rhea 30891, 30892; KEGG R03132; MetaNetX MNXR95415

17. S-sulfo-L-cysteine sulfite lyase
   2 Reduced glutathione + S-Sulfo-L-cysteine -> L-Cysteine + Oxidized glutathione + H+ + Sulfite  (cytosol)
   MetaNetX MNXR104299